A KEGG organism pathway
Organism: Actinobacillus pleuropneumoniae JL03 (serotype 3) (Prokaryotes > Bacteria > other Gammaproteobacteria > Actinobacillus)
The steps and any description are KEGG's general ones. This genome's genes are matched to them by orthology.

[Reactions]
  Benzoyl phosphate => Benzoate. Benzoyl phosphate + H2O <=> Benzoate + Orthophosphate (R01421, EC 3.6.1.7). Catalysed by acylphosphatase: APJL_0144.
  Phenol => 4-Hydroxybenzoate. 4-Hydroxybenzoate <=> Phenol + CO2 (R01238, EC 4.1.1.61). Catalysed by flavin prenyltransferase: ubiX (APJL_0734).

This pathway is Aminobenzoate degradation - Actinobacillus pleuropneumoniae JL03 (serotype 3).
KEGG pathway apj00627
Class: Metabolism > Xenobiotics biodegradation and metabolism
